One subsystem of blankName (saracardoso/Metabolic_Models), a genome-scale metabolic model of Homo sapiens: 11 reactions and 8 genes.

- H2O + pyridoxal-phosphate → Pi + pyridoxal in the cytosol. MAR04064 (EC 3.1.3.74), encoded by SH3BP1 or ENSG00000100101 or PHOSPHO2 or KLHL23 or PDXP. PMID 1322411, 14522954. KEGG R00173; MetaNetX MNXR103368.
- ATP + pyridoxal → ADP + H+ + pyridoxal-phosphate in the cytosol. MAR04065 (EC 2.7.1.35), encoded by PDXK. PMID 6088736. KEGG R00174; MetaNetX MNXR103361. Closed in the default model.
- H2O2 + pyridoxal → O2 + pyridoxine in the cytosol. MAR04071 (EC 1.1.3.12, 1.4.3.5), encoded by PNPO. PMID 6088736, 9601034. Rhea 15036, 15033; KEGG R01711; MetaNetX MNXR103363. Closed in the default model.
- ATP + pyridoxine → ADP + H+ + pyridoxine-phosphate in the cytosol. MAR04066 (EC 2.7.1.35), encoded by PDXK. PMID 6088736. KEGG R01909; MetaNetX MNXR103362. Closed in the default model.
- O2 + pyridoxine-phosphate → H2O2 + pyridoxal-phosphate in the cytosol. MAR04067 (EC 1.4.3.5), encoded by PNPO. PMID 6088736, 9601034. KEGG R00278; MetaNetX MNXR102438.
- H2O + pyridoxine-phosphate → Pi + pyridoxine in the cytosol. MAR08725 (EC 3.1.3.74), encoded by PHOSPHO2 or PDXP. KEGG R01911; MetaNetX MNXR102440.
- H2O + O2 + pyridoxal → 4-pyridoxate + H2O2 in the cytosol. MAR08102 (EC 1.2.3.1), encoded by AOX1. KEGG R01709; MetaNetX MNXR103360, MNXR107137.
- ATP + pyridoxamine → ADP + H+ + pyridoxamine-phosphate in the cytosol. MAR04068 (EC 2.7.1.35), encoded by PDXK. PMID 6088736. KEGG R02493; MetaNetX MNXR103357. Closed in the default model.
- H2O + O2 + pyridoxamine-phosphate → H+ + H2O2 + NH3 + pyridoxal-phosphate in the cytosol. MAR04069 (EC 1.4.3.5), encoded by PNPO. PMID 6088736, 9601034. KEGG R00277; MetaNetX MNXR103355. Closed in the default model.
- H2O + pyridoxamine-phosphate → Pi + pyridoxamine in the cytosol. MAR08724 (EC 3.1.3.74), encoded by PHOSPHO2 or PDXP. KEGG R02494; MetaNetX MNXR100763. Closed in the default model.
- H2O + O2 + pyridoxamine → H+ + H2O2 + NH3 + pyridoxal in the cytosol. MAR04070 (EC 1.4.3.5), encoded by PNPO. PMID 6088736, 9601034. KEGG R01710; MetaNetX MNXR103367.

Subsystem: Vitamin B6 metabolism